SRR9275321.asm1 (Gibbons-Lab/2021_microbiome_course_data): Cofactor and Prosthetic Group Metabolism
Organism: an organism or community that the file does not name
18 reactions and 15 genes.
The model file names no subsystems; reactions are grouped by the subsystem or pathway that their identifiers have in BiGG, VMH, KEGG or MetaCyc, so a group may be only a fragment of its pathway.

1. Alkaline phosphatase (Dihydroneopterin) (AKP1_2)
   2-Amino-4-hydroxy-6-(erythro-1,2,3-trihydroxypropyl)dihydropteridine triphosphate + 3 H2O => Dihydroneopterin + 2 H+ + 3 Phosphate  (cytosol)
   Genes: k141_35_26

2. 4-(cytidine 5'-diphospho)-2-C-methyl-D-erythritol kinase (CDPMEK_1)
   4-(cytidine 5'-diphospho)-2-C-methyl-D-erythritol + ATP => 2-phospho-4-(cytidine 5'-diphospho)-2-C-methyl-D-erythritol + ADP + H+  (cytosol)
   Genes: k141_38_6

3. Dephospho-CoA kinase (DPCOAK_1)
   ATP + Dephospho-CoA => ADP + CoA + H+  (cytosol)
   Genes: k141_37_263

4. GTP cyclohydrolase II (GTPCII_1)
   GTP + 3 H2O => 2 5 Diamino 6 hydroxy 4 5 phosphoribosylamino pyrimidine + Formate + 2 H+ + Diphosphate  (cytosol)

5. ATP:GTP 3'-diphosphotransferase (GTPDPK_1), EC 2.7.6.5
   ATP + GTP => AMP + Guanosine 3'-diphosphate 5'-triphosphate + H+  (cytosol)
   Genes: k141_34_185 or k141_34_214

6. Hydroxymethylpyrimidine kinase (ATP) (HMPK1_1)
   4-Amino-5-hydroxymethyl-2-methylpyrimidine + ATP => 4-Amino-2-methyl-5-phosphomethylpyrimidine + ADP + H+  (cytosol)
   Genes: k141_34_353

7. Lipoate-ATP adenylate transferase (LIPATPT_2)
   ATP + H+ + Lipoate => Lipoyl-AMP + Diphosphate  (cytosol)
   Genes: k141_25_36

8. NAD kinase (NADK_1)
   ATP + NAD+ => ADP + NADP+ + H+  (cytosol)
   Genes: k141_34_29

9. Phosphopantothenate-cysteine ligase (PPNCL2_1)
   D-4'-Phosphopantothenate + CTP + L-Cysteine => N-((R)-4-Phosphopantothenoyl)-L-cysteine + CMP + Diphosphate + H+  (cytosol)
   Genes: k141_33_195

10. Riboflavin kinase (RBFK_1)
   ATP + Riboflavin C17H20N4O6 => ADP + FMN C17H19N4O9P + H+  (cytosol)
   Genes: k141_33_313

11. FMN adenylyltransferase (FMNAT_1)
   ATP + FMN C17H19N4O9P + H+ => FAD + Diphosphate  (cytosol)
   Genes: k141_33_313

12. Riboflavin synthase (RBFSa_1)
   4-(1-D-Ribitylamino)-5-aminouracil + 3,4-dihydroxy-2-butanone 4-phosphate => 6,7-Dimethyl-8-(1-D-ribityl)lumazine + 2 H2O + Phosphate  (cytosol)

13. Staphyloferrin A Mediated Iron Acquisition (SMIA1)
   Fe2+ + Staphyloferrin A <=> Iron bound extracellular staphyloferrin A  (extracellular space)
   Genes: k141_34_222

14. Staphyloferrin B Mediated Iron Acquisition (SMIB1)
   Fe2+ + Staphyloferrin B <=> Iron bound extracellular staphyloferrin B  (extracellular space)
   Genes: k141_34_222

15. Hydrogen peroxide reductase (thioredoxin) (THIORDXi), EC 1.11.1.15, 1.11.1.16
   Hydrogen peroxide + Reduced thioredoxin => 2 H2O + Oxidized thioredoxin  (cytosol)
   Genes: k141_25_24 or k141_34_13

16. Glycine-cleavage complex (GCCa_1)
   GcvH N6-(lipoyl)lysine + Glycine + H+ => CO2 + S-Aminomethyldihydrolipoylprotein (gcvH)  (cytosol)
   Genes: k141_25_29

17. Glycine cleavage complex (GCCb_1)
   S-Aminomethyldihydrolipoylprotein (gcvH) + 5,6,7,8-Tetrahydrofolate => Dihydrolipolprotein (gcvH) + 5,10-Methylenetetrahydrofolate + Ammonium  (cytosol)
   Genes: k141_25_29

18. Glycine-cleavage complex (GCCc_1)
   Dihydrolipolprotein (gcvH) + NAD+ <=> GcvH N6-(lipoyl)lysine + H+ + NADH  (cytosol)
   Genes: k141_25_29 and k141_34_58